Gut microbiome atlas model msp_1331: Phenylalanine metabolism
Organism: Hafnia paralvei (metagenomic species pangenome msp_1331)
4 reactions.
The model file names no subsystems; reactions are grouped by the subsystem or pathway that their identifiers have in BiGG, VMH, KEGG or MetaCyc, so a group may be only a fragment of its pathway.

1. L-Phenylalanine:2-oxoglutarate aminotransferase, EC 2.6.1.1, 2.6.1.1, 2.6.1.9, 2.6.1.5, 2.6.1.57, 2.6.1.58, 2.6.1.9
   2-Oxoglutarate + L-Phenylalanine <=> L-Glutamate + Phenylpyruvate  (cytosol)

2. D-Phenylalanine:2-oxoglutarate aminotransferase, EC 2.6.1.21
   2-Oxoglutarate + D-Phenylalanine <=> Phenylpyruvate + D-Glutamate  (cytosol)

3. S-Adenosyl-L-methionine:caffeoyl-CoA 3-O-methyltransferase, EC 2.1.1.104
   S-Adenosyl-L-methionine + Caffeoyl-CoA => S-Adenosyl-homocysteine + H+ + Feruloyl-CoA  (cytosol)

4. 2-phenylacetamide amidohydrolase, EC 3.5.1.4
   H2O + H+ + 2-Phenylacetamide <=> NH3 + PACT  (cytosol)